Pathway: Viral life cycle - HIV-1 - Acinetobacter sp. TGL-Y2
KEGG pathway acv03250
Organism: Acinetobacter sp. TGL-Y2 (Prokaryotes > Bacteria > other Gammaproteobacteria > Acinetobacter)
Derived from the reference map by orthology, which does not show that the pathway is active here.
Class: Genetic Information Processing > Information processing in viruses

## Genes
AMD27_00100: peptidylprolyl isomerase [K03767; EC 5.2.1.8]
